A KEGG organism pathway
Organism: Acetobacter pasteurianus IFO 3283-26 (Prokaryotes > Bacteria > Alphaproteobacteria > Acetobacter)
Genes are placed on KEGG's reference pathway by orthology. The organism may not use every step.
Only part of this genome's gene assignments is listed here.

Reaction sequence 1 (genes listed for only part of it):
(1) Malonyl-[acyl-carrier protein] => Malonyl-[acp] methyl ester. Reaction R09543.
(2) Malonyl-[acp] methyl ester => 3-Ketoglutaryl-[acp] methyl ester. Malonyl-[acp] methyl ester + Malonyl-[acyl-carrier protein] <=> 3-Ketoglutaryl-[acp] methyl ester + CO2 + Acyl-carrier protein (R10115, EC 2.3.1.179). Catalysed by 3-oxoacyl-[acyl-carrier-protein] synthase II: APA26_11730.
(3) 3-Ketoglutaryl-[acp] methyl ester => 3-Hydroxyglutaryl-[acp] methyl ester. 3-Ketoglutaryl-[acp] methyl ester + NADPH + H+ <=> 3-Hydroxyglutaryl-[acp] methyl ester + NADP+ (R10116, EC 1.1.1.100). Catalysed by 3-oxoacyl-[acyl-carrier protein] reductase: APA26_03300, APA26_05720, APA26_11750, APA26_22030, APA26_41590.
(4) 3-Hydroxyglutaryl-[acp] methyl ester => Enoylglutaryl-[acp] methyl ester. 3-Hydroxyglutaryl-[acp] methyl ester <=> Enoylglutaryl-[acp] methyl ester + H2O (R10117, EC 4.2.1.59). Catalysed by 3-hydroxyacyl-[acyl-carrier-protein] dehydratase: fabZ (APA26_06590).
(5) Enoylglutaryl-[acp] methyl ester => Glutaryl-[acp] methyl ester. Enoylglutaryl-[acp] methyl ester + NADPH + H+ <=> Glutaryl-[acp] methyl ester + NADP+ (R10118, EC 1.3.1.10). Catalysed by enoyl-[acyl-carrier protein] reductase I: APA26_11520.
(6) Glutaryl-[acp] methyl ester => 3-Ketopimeloyl-[acp] methyl ester. Glutaryl-[acp] methyl ester + Malonyl-[acyl-carrier protein] <=> 3-Ketopimeloyl-[acp] methyl ester + CO2 + Acyl-carrier protein (R10119, EC 2.3.1.179). Catalysed by 3-oxoacyl-[acyl-carrier-protein] synthase II: APA26_11730.
(7) 3-Ketopimeloyl-[acp] methyl ester => 3-Hydroxypimeloyl-[acp] methyl ester. 3-Ketopimeloyl-[acp] methyl ester + NADPH + H+ <=> 3-Hydroxypimeloyl-[acp] methyl ester + NADP+ (R10120, EC 1.1.1.100). Catalysed by 3-oxoacyl-[acyl-carrier protein] reductase: APA26_03300, APA26_05720, APA26_11750, APA26_22030, APA26_41590.
(8) 3-Hydroxypimeloyl-[acp] methyl ester => Enoylpimeloyl-[acp] methyl ester. 3-Hydroxypimeloyl-[acp] methyl ester <=> Enoylpimeloyl-[acp] methyl ester + H2O (R10121, EC 4.2.1.59). Catalysed by 3-hydroxyacyl-[acyl-carrier-protein] dehydratase: fabZ.
(9) Enoylpimeloyl-[acp] methyl ester => Pimeloyl-[acyl-carrier protein] methyl ester. Enoylpimeloyl-[acp] methyl ester + NADPH + H+ <=> Pimeloyl-[acyl-carrier protein] methyl ester + NADP+ (R10122, EC 1.3.1.10). Catalysed by enoyl-[acyl-carrier protein] reductase I: APA26_11520.
(10) Pimeloyl-[acyl-carrier protein] methyl ester => Pimeloyl-[acyl-carrier protein]. Pimeloyl-[acyl-carrier protein] methyl ester + H2O <=> Pimeloyl-[acyl-carrier protein] + Methanol (R09725, EC 3.1.1.85). Catalysed by pimeloyl-[acyl-carrier protein] methyl ester esterase: APA26_10920.

Reaction sequence 2:
(1) Pimeloyl-[acyl-carrier protein] => 8-Amino-7-oxononanoate. Pimeloyl-[acyl-carrier protein] + L-Alanine <=> 8-Amino-7-oxononanoate + Acyl-carrier protein + CO2 (R10124, EC 2.3.1.47). Catalysed by 8-amino-7-oxononanoate synthase: APA26_10910, APA26_16060.
(2) New starting compound: Pimeloyl-CoA => 8-Amino-7-oxononanoate. Pimeloyl-CoA + L-Alanine <=> 8-Amino-7-oxononanoate + CoA + CO2 (R03210, EC 2.3.1.47). Catalysed by 8-amino-7-oxononanoate synthase: APA26_10910, APA26_16060.
(3) 8-Amino-7-oxononanoate => 7,8-Diaminononanoate. S-Adenosyl-L-methionine + 8-Amino-7-oxononanoate <=> S-Adenosyl-4-methylthio-2-oxobutanoate + 7,8-Diaminononanoate (R03231, EC 2.6.1.62). Catalysed by adenosylmethionine---8-amino-7-oxononanoate aminotransferase: APA26_10900.
(4) 7,8-Diaminononanoate => Dethiobiotin. ATP + 7,8-Diaminononanoate + CO2 <=> ADP + Orthophosphate + Dethiobiotin (R03182, EC 6.3.3.3). Catalysed by dethiobiotin synthetase: APA26_10930.
(5) Dethiobiotin => Biotin. Dethiobiotin + Sulfur donor + 2 S-Adenosyl-L-methionine + 2 e- + 2 H+ <=> Biotin + 2 L-Methionine + 2 5'-Deoxyadenosine (R01078, EC 2.8.1.6). Catalysed by biotin synthase: APA26_11590.

Further reactions:
  8-Amino-7-(carboxyamino)nonanoate => Dethiobiotin. 8-Amino-7-(carboxyamino)nonanoate + ATP <=> Dethiobiotin + ADP + Orthophosphate (R12934, EC 6.3.3.3). Catalysed by dethiobiotin synthetase: APA26_10930.
  Biotin => Biotinyl-5'-AMP. ATP + Biotin <=> Diphosphate + Biotinyl-5'-AMP (R01074, EC 6.3.4.15). Catalysed by BirA family transcriptional regulator, biotin operon repressor / biotin---[acetyl-CoA-carboxylase] ligase: APA26_16300.
  Biotinyl-5'-AMP => Holo-[carboxylase]. Biotinyl-5'-AMP + Apo-[carboxylase] <=> AMP + Holo-[carboxylase] (R05145, EC 6.3.4.15). Catalysed by BirA family transcriptional regulator, biotin operon repressor / biotin---[acetyl-CoA-carboxylase] ligase: APA26_16300.

The pathway described above: Biotin metabolism - Acetobacter pasteurianus IFO 3283-26
KEGG pathway apx00780
Class: Metabolism > Metabolism of cofactors and vitamins

Biotin (vitamin H or vitamin B7) is the essential cofactor of biotin-dependent carboxylases, such as pyruvate carboxylase and acetyl-CoA carboxylase. Mammals cannot synthesize biotin, while in bacteria, fungi, and plants it is synthesized from pimelate thioester through different pathways. In E. coli and many organisms, pimelate thioester is derived from malonyl-ACP. The pathway starts with the methylation to malonyl-ACP methyl ester, followed by the fatty acid chain elongation cycle to form pimeloyl-ACP methyl ester, which is then demethylated to form pimeloyl-ACP. Pimeloyl-ACP is converted to biotin through the final four steps in the biotin bicyclic ring assembly, which are conserved among biotin-producing organisms. In B. subtilis, biotin is derived from pimeloyl-ACP formed by oxidative cleavage of long-chain acyl-ACPs. Some bacteria synthesize biotin from pimeloyl-CoA derived from pimelate. Biotin is covalently attached to biotin-dependent carboxylase by biotin protein ligase, also known as holocarboxylase synthase in mammals, to form an active holocarboxylase. After degradation of the biotinylated carboxylase into biocytin, it is further degraded by biotinidase to release free biotin, which is recycled in holocarboxylase synthesis. Biotin is catabolized by beta-oxidation of the valeric acid side chain or oxidation of sulfur in the heterocyclic ring.

Modules complete in this genome:
  Biotin biosynthesis, pimeloyl-ACP/CoA => biotin (M00123)
  Pimeloyl-ACP biosynthesis, BioC-BioH pathway, malonyl-ACP => pimeloyl-ACP (M00572)
